Nitrogen metabolism in Escherichia coli KTE79
Subsystem of AGORA2 Escherichia coli KTE79, a genome-scale metabolic model of Escherichia coli KTE79, version 2.01. It holds 7 reactions and 6 genes.

reaction | equation | compartment | EC | gene rule | PMID
carbamate hydro-lyase | Cyanate + H2O -> Carbamate | cytosol | 4.2.1.104 | A1UU_RS10850 or WP_000616241.1 | -
carbamate hydro-lyase | Carbamate + 2 H+ <-> CO2 + Ammonium | cytosol | 4.2.1.104 | WP_000616241.1 or A1UU_RS10850 | -
Cyanate C-N-lyase | Cyanate + H+ + Bicarbonate <-> Carbamate + CO2 | cytosol | - | A1UU_RS10850 or WP_000616241.1 | -
NADH:hydroxylamine oxidoreductase | H2O + NAD+ + Ammonium <-> 2 H+ + Hydroxylamine + NADH | cytosol | - | A1UU_RS08375 or WP_000458825.1 | -
nitric oxide dioxygenase | NADH + 2 Nitric oxide + 2 O2 -> H+ + NAD+ + 2 Nitrate | cytosol | 1.14.12.17 | 1182686.3.4615_88.peg | -
nitric oxide dioxygenase | NADPH + 2 Nitric oxide + 2 O2 -> H+ + NADP+ + 2 Nitrate | cytosol | 1.14.12.17 | 1182686.3.4615_88.peg | -
Ureidoglycolate hydrolase | H2O + 2 H+ + (-)-Ureidoglycolate -> CO2 + glyoxylate + 2 Ammonium | cytosol | 3.5.3.19 | A1UU_RS10055 | -